AGORA2 Acinetobacter baumannii AYE: Pyrimidine synthesis
Organism: Acinetobacter baumannii AYE
9 reactions and 17 genes.

reaction | equation | compartment | EC | gene rule | PMID
Carbamoyl-Phosphate Synthase (Glutamine-Hydrolysing) | 2 ATP + L-glutamine + H2O + Bicarbonate → 2 ADP + Carbamoyl phosphate + L-glutamate + 2 H+ + phosphate | cytosol | 6.3.5.5 | 509173.8.862_1.peg or 509173.8.863_4.peg | -
aspartate carbamoyltransferase | L-aspartate + Carbamoyl phosphate → N-Carbamoyl-L-aspartate + H+ + phosphate | cytosol | 2.1.3.2 | 509173.8.2488_5.peg | -
Dihydroorotase | (S)-dihydroorotate + H2O ⇌ N-Carbamoyl-L-aspartate + H+ | cytosol | 3.5.2.3 | 509173.8.2487_6.peg or 509173.8.2548_6.peg | -
CTP Synthase (Glutamine) | ATP + L-glutamine + H2O + UTP → ADP + CTP + L-glutamate + 2 H+ + phosphate | cytosol | 6.3.4.2 | 509173.8.1657_19.peg | -
dihydoorotic acid dehydrogenase (quinone8) | (S)-dihydroorotate + Ubiquinone-8 → Orotate + Ubiquinol-8 | cytosol | 1.3.5.2 | 509173.8.1300_12.peg | -
Orotidine-5-phosphate pyrophosphate phosphoribosyltransferase | Orotate + 5-Phospho-alpha-D-ribose 1-diphosphate → Orotidine 5-phosphate + Diphosphate | cytosol | 2.4.2.10 | 509173.8.240_13.peg | -
Orotidine-5-Phosphate Decarboxylase | H+ + Orotidine 5-phosphate → CO2 + UMP | cytosol | 4.1.1.23 | 509173.8.2014_14.peg | -
dihydroorotic acid (menaquinone-8) | (S)-dihydroorotate + Menaquinone 8 → Menaquinol 8 + Orotate | cytosol | 1.3.5.2 | 509173.8.1300_12.peg | -
yUMP synthetase | alpha-D-Ribose 5-phosphate + uracil ⇌ H2O + Pseudouridine 5-phosphate | cytosol | 4.2.1.70 | ((ABAYE_RS16660 or ABAYE_RS05420) and ABAYE_RS02165) or (ABAYE_RS16765 and ABAYE_RS14805 and unknown genes and (ABAYE_RS18770 or ABAYE_RS05530) and ABAYE_RS14955) | -